Pyruvate metabolism in Staphylococcus aureus M0237
Subsystem of AGORA2 Staphylococcus aureus M0237, a genome-scale metabolic model of Staphylococcus aureus M0237, version 2.01. It holds 22 reactions and 26 genes.

1. aldehyde dehydrogenase (aminoacetaldehyde, nad[c]), EC 1.2.1.3
   Aminoacetaldehyde + H2O + NAD+ ⇌ Glycine + 2 H+ + NADH  (cytosol)
   Genes: SY5_RS14095 or SY5_RS14775

2. acetoin dehydrogenase, EC 1.1.1.5
   (R)-Acetoin + NAD+ → Diacetyl + H+ + NADH  (cytosol)
   Genes: SY5_RS04550

3. 2-Oxogluterate synthase, EC 1.2.4.2, 1.8.1.4, 2.3.1.61
   CO2 + NADH + Succinyl-CoA → 2-Oxoglutarate + CoA + NAD+  (cytosol)
   Genes: SY5_RS11455 or SY5_RS11450

4. alcohol dehydrogenase (glycerol), EC 1.1.1.1
   D-Glyceraldehyde + H+ + NADH ⇌ Glycerol + NAD+  (cytosol)
   Genes: SY5_RS04660 or SY5_RS07140

5. Dihydroxyacetone phosphotransferase, EC 2.7.1.121
   glycerone + Phosphoenolpyruvate → Dihydroxyacetone phosphate + Pyruvate  (cytosol)
   Genes: SY5_RS07365 or SY5_RS07365 or SY5_RS07360 or SY5_RS07355

6. D-Lactate Dehydrogenase, EC 1.1.1.28
   D-lactate + NAD+ ⇌ H+ + NADH + Pyruvate  (cytosol)
   Genes: SY5_RS16910 or SY5_RS16730

7. pyruvate formate lyase, EC 2.3.1.54
   CoA + Pyruvate → Acetyl-CoA + Formate  (cytosol)
   Genes: SY5_RS05040 or SY5_RS05045

8. acetaldehyde dehydrogenase (acetylating), EC 1.2.1.10
   Acetaldehyde + CoA + NAD+ ⇌ Acetyl-CoA + H+ + NADH  (cytosol)
   Genes: SY5_RS04660

9. Acetyl-CoA:carbon-dioxide ligase (ADP-forming), EC 6.4.1.2
   Acetyl-CoA + Carboxybiotin-carboxyl-carrier protein → Holocarboxylase (biotin covalent bound to Lys residue of apoC) + Malonyl-CoA  (cytosol)
   Genes: SY5_RS12825 and SY5_RS12830

10. phosphotransacetylase, EC 2.3.1.8
   Acetyl-CoA + phosphate ⇌ Acetyl phosphate + CoA  (cytosol)
   Genes: SY5_RS07055

11. acetate kinase, EC 2.7.2.1
   Acetate + ATP ⇌ Acetyl phosphate + ADP  (cytosol)
   Genes: SY5_RS12880

12. acylphosphatase (2), EC 3.6.1.7
   Acetyl phosphate + H2O → Acetate + H+ + phosphate  (cytosol)
   Genes: SY5_RS11410

13. pyruvate oxidase, EC 1.2.2.2
   H2O + Pyruvate + Ubiquinone-8 → Acetate + CO2 + Ubiquinol-8  (cytosol)
   Genes: SY5_RS16810 or SY5_RS16810

14. pyruvate decarboxylase, EC 4.1.1.1
   H+ + Pyruvate → Acetaldehyde + CO2  (cytosol)
   Genes: SY5_RS04855

15. Hydroxyacylglutathione Hydrolase, EC 3.1.2.6
   H2O + (R)-S-lactoylglutathionate(1-) → Reduced glutathione + H+ + D-lactate  (cytosol)
   Genes: SY5_RS12090

16. D-Lactate dehydrogenase irreversible, EC 1.1.2.4, 1.1.2.5
   2 Ferricytochrome c + D-lactate → 2 Ferrocytochrome C + 2 H+ + Pyruvate  (cytosol)
   Genes: SY5_RS16730 or SY5_RS16910

17. D-lactate dehydrogenase, EC 1.1.2.4
   D-lactate + Ubiquinone-8 → Pyruvate + Ubiquinol-8  (cytosol)
   Genes: SY5_RS16910 or SY5_RS16730

18. Lactaldehyde Dehydrogenase, EC 1.2.1.22
   H2O + (S)-lactaldehyde + NAD+ → 2 H+ + L-lactate + NADH  (cytosol)
   Genes: SY5_RS04755

19. L-Lactate dehydrogenase, irreversible
   2 Ferricytochrome c + L-lactate → 2 Ferrocytochrome C + 2 H+ + Pyruvate  (cytosol)
   Genes: SY5_RS05115 or SY5_RS17120

20. L-Lactate dehydrogenase (ubiquinone), EC 1.1.2.3
   L-lactate + Ubiquinone-8 → Pyruvate + Ubiquinol-8  (cytosol)
   Genes: SY5_RS05115 or SY5_RS17120

21. L-Lactate dehydrogenase (menaquinone), EC 1.1.2.3
   L-lactate + Menaquinone 8 → Menaquinol 8 + Pyruvate  (cytosol)
   Genes: SY5_RS17120 or SY5_RS05115

22. Malic Enzyme (NADP), EC 1.1.1.40
   L-malate + NADP+ → CO2 + NADPH + Pyruvate  (cytosol)
   Genes: SY5_RS12835